Murein Recycling in Burkholderia gladioli
Subsystem of Burkholderia.gladioli_2_model (LanCong07/maize), a genome-scale metabolic model of Burkholderia gladioli. It holds 11 reactions.
The model file names no subsystems; reactions are grouped by the subsystem or pathway that their identifiers have in BiGG, VMH, KEGG or MetaCyc, so a group may be only a fragment of its pathway.

1. Murein D,D-endopeptidase (murein3px4p) (periplasm) (MDDEP2pp)
   H2O + Two disacharide linked murein units, tripeptide crosslinked tetrapeptide (A2pm->D-ala) (middle of chain) -> Two linked disacharide tetrapeptide and tripeptide murein units (uncrosslinked, middle of chain)  (periplasm)

2. Murein lytic transglycosylase (murein4p3p) (periplasm) (MLTGY2pp)
   Two linked disacharide tetrapeptide and tripeptide murein units (uncrosslinked, middle of chain) -> N-Acetyl-D-glucosamine(anhydrous)N-Acetylmuramyl-tripeptide + N-Acetyl-D-glucosamine(anhydrous)N-Acetylmuramyl-tetrapeptide  (periplasm)

3. N-Acetyl-D-glucosamine(anhydrous)N-Acetylmuramyl-tripeptide amidase (periplasm) (AGM3PApp)
   N-Acetyl-D-glucosamine(anhydrous)N-Acetylmuramyl-tripeptide + H2O -> L-alanine-D-glutamate-meso-2,6-diaminoheptanedioate + N-Acetyl-D-glucosamine(anhydrous)N-Acetylmuramic acid  (periplasm)

4. Tripeptide (LalaDgluMdap) transport via ABC system (periplasm) (3PEPTabcpp)
   L-alanine-D-glutamate-meso-2,6-diaminoheptanedioate [periplasm] + ATP [cytosol] + H2O [cytosol] -> L-alanine-D-glutamate-meso-2,6-diaminoheptanedioate [cytosol] + ADP [cytosol] + H+ [cytosol] + Phosphate [cytosol]

5. UDP-N-acetylmuramate:L-alanyl-gamma-D-glutamyl-meso-diaminopimelate ligase (UM3PL)
   L-alanine-D-glutamate-meso-2,6-diaminoheptanedioate + ATP + UDP-N-acetylmuramate -> ADP + H+ + Phosphate + UDP-N-acetylmuramoyl-L-alanyl-D-gamma-glutamyl-meso-2,6-diaminopimelate  (cytosol)

6. N-Acetyl-D-glucosamine(anhydrous)N-Acetylmuramyl-tetrapeptide amidase (periplasm) (AGM4PApp)
   N-Acetyl-D-glucosamine(anhydrous)N-Acetylmuramyl-tetrapeptide + H2O -> L-alanine-D-glutamate-meso-2,6-diaminoheptanedioate-D-alanine + N-Acetyl-D-glucosamine(anhydrous)N-Acetylmuramic acid  (periplasm)

7. Tetrapeptide (LalaDgluMdapDala) transport via ABC system (periplasm) (4PEPTabcpp)
   L-alanine-D-glutamate-meso-2,6-diaminoheptanedioate-D-alanine [periplasm] + ATP [cytosol] + H2O [cytosol] -> L-alanine-D-glutamate-meso-2,6-diaminoheptanedioate-D-alanine [cytosol] + ADP [cytosol] + H+ [cytosol] + Phosphate [cytosol]

8. UDP-N-acetylmuramate:L-alanyl-gamma-D-glutamyl-meso-diaminopimelate-D-alanine ligase (UM4PL)
   L-alanine-D-glutamate-meso-2,6-diaminoheptanedioate-D-alanine + ATP + UDP-N-acetylmuramate -> ADP + H+ + Phosphate + UDP-N-acetylmuramoyl-L-alanyl-D-gamma-glutamyl-meso-2,6-diaminopimelate-D-alanine  (cytosol)

9. UDP-N-acetylmuramoyl-L-alanyl-D-gamma-glutamyl-meso-2,6-diaminopimelate-D-alanine L,D-carboxypeptidase (UM4PCP)
   H2O + UDP-N-acetylmuramoyl-L-alanyl-D-gamma-glutamyl-meso-2,6-diaminopimelate-D-alanine -> D-Alanine + UDP-N-acetylmuramoyl-L-alanyl-D-gamma-glutamyl-meso-2,6-diaminopimelate  (cytosol)

10. Murein L,D-endopeptidase (murein3px3p) (periplasm) (MLDEP1pp)
   H2O + Two disacharide linked murein units, tripeptide crosslinked tripeptide (A2pm->A2pm) (middle of chain) -> Two linked disacharide tripeptide murein units (uncrosslinked, middle of chain)  (periplasm)

11. Murein lytic transglycosylase (murein3p3p) (periplasm) (MLTGY3pp)
   Two linked disacharide tripeptide murein units (uncrosslinked, middle of chain) -> 2 N-Acetyl-D-glucosamine(anhydrous)N-Acetylmuramyl-tripeptide  (periplasm)